One subsystem of Lactobacillus salivarius strain NCIMB8817 (Tjmoutinho/Lactobacillus), a genome-scale metabolic model of Ligilactobacillus salivarius: 12 reactions and 12 genes.
The model file names no subsystems; reactions are grouped by the subsystem or pathway that their identifiers have in BiGG, VMH, KEGG or MetaCyc, so a group may be only a fragment of its pathway.

1. Methylthioadenosine methylthioribohydrolase, EC 3.2.2.16, 3.2.2.9
   H2O + 5-Methylthioadenosine <-> Adenine + 5-Methylthio-D-ribose  (cytosol)
   Genes: 1624__SBML_DOTISBML_DOT__peg_._1378 and 1624__SBML_DOTISBML_DOT__peg_._1378

2. S-Adenosyl-L-homocysteine homocysteinylribohydrolase, EC 3.2.2.9
   H2O + S-Adenosyl-homocysteine <-> Adenine + S-Ribosylhomocysteine  (cytosol)
   Genes: 1624__SBML_DOTISBML_DOT__peg_._1378 and 1624__SBML_DOTISBML_DOT__peg_._1378

3. O-acetyl-L-homoserine acetate-lyase (L-homocysteine forming)
   H2S2O3 + O-Acetyl-L-homoserine + trdrd -> Acetate + H+ + Sulfite + Homocysteine + trdox  (cytosol)
   Genes: 1624__SBML_DOTISBML_DOT__peg_._457

4. S-Adenosyl-L-methionine:L-homocysteine S-methyltransferase, EC 2.1.1.10
   S-Adenosyl-L-methionine + Homocysteine <-> S-Adenosyl-homocysteine + L-Methionine + H+  (cytosol)
   Genes: 1624__SBML_DOTISBML_DOT__peg_._426

5. ATP:L-methionine S-adenosyltransferase, EC 2.5.1.6
   H2O + ATP + L-Methionine -> Phosphate + PPi + S-Adenosyl-L-methionine + H+  (cytosol)
   Genes: 1624__SBML_DOTISBML_DOT__peg_._964

6. 2-keto-4-methylthiobutyrate transamination, EC 2.6.1.5, 2.6.1.57
   L-Glutamate + 4-methylthio 2-oxobutyrate <-> 2-Oxoglutarate + L-Methionine  (cytosol)
   Genes: 1624__SBML_DOTISBML_DOT__peg_._615

7. 3-Mercaptolactate:NAD+ oxidoreductase, EC 1.1.1.27
   NAD + 3-Mercaptolactate <-> NADH + H+ + Mercaptopyruvate  (cytosol)
   Genes: 1624__SBML_DOTISBML_DOT__peg_._1230 or 1624__SBML_DOTISBML_DOT__peg_._133 or 1624__SBML_DOTISBML_DOT__peg_._352

8. Succinyl-CoA:L-homoserine O-succinyltransferase, EC 2.3.1.46
   Succinyl-CoA + L-Homoserine -> CoA + O-Succinyl-L-homoserine  (cytosol)
   Genes: 1624__SBML_DOTISBML_DOT__peg_._450 or 1624__SBML_DOTISBML_DOT__peg_._458

9. O4-succinyl-L-homoserine:hydrogen sulfide S-(3-amino-3-carboxypropyl)transferase, EC 2.5.1.-, 2.5.1.48
   H2S + O-Succinyl-L-homoserine -> Succinate + Homocysteine  (cytosol)
   Genes: 1624__SBML_DOTISBML_DOT__peg_._457

10. O3-acetyl-L-serine:hydrogen-sulfide 2-amino-2-carboxyethyltransferase, EC 2.5.1.47, 2.5.1.65
   H2S + O-Acetyl-L-serine -> Acetate + L-Cysteine  (cytosol)
   Genes: 1624__SBML_DOTISBML_DOT__peg_._451

11. L-Cysteine hydrogen-sulfide-lyase (deaminating; pyruvate-forming), EC 4.1.99.1, 4.4.1.1, 4.4.1.28
   H2O + L-Cysteine -> NH3 + Pyruvate + H+ + H2S  (cytosol)
   Genes: 1624__SBML_DOTISBML_DOT__peg_._46

12. O-acetyl-L-homoserine:hydrogen sulfide S-(3-amino-3-carboxypropyl)transferase, EC 2.5.1.49, 4.2.99.10
   H2S + O-Acetyl-L-homoserine -> Acetate + Homocysteine  (cytosol)
   Genes: 1624__SBML_DOTISBML_DOT__peg_._457

Genes: 1624__SBML_DOTISBML_DOT__peg_._1378, 1624__SBML_DOTISBML_DOT__peg_._426, 1624__SBML_DOTISBML_DOT__peg_._451, 1624__SBML_DOTISBML_DOT__peg_._457, 1624__SBML_DOTISBML_DOT__peg_._46, 1624__SBML_DOTISBML_DOT__peg_._964, 1624__SBML_DOTISBML_DOT__peg_._1230, 1624__SBML_DOTISBML_DOT__peg_._133, 1624__SBML_DOTISBML_DOT__peg_._352, 1624__SBML_DOTISBML_DOT__peg_._615, 1624__SBML_DOTISBML_DOT__peg_._450, 1624__SBML_DOTISBML_DOT__peg_._458

Subsystem: Cysteine and methionine metabolism